Betaproteobacteria_bacterium (AuReMe/HoloInteract): guanosine nucleotides degradation II
Organism: Betaproteobacteria bacterium
3 reactions and 3 genes.

reaction | equation | compartment | EC | gene rule | PMID
guanine deaminase | H+ + H2O + guanine → ammonium + xanthine | cytosol | - | IPN24_12770 | -
xanthine dehydrogenase small subunit | xanthine + NAD+ + H2O ⇌ urate + NADH + H+ | cytosol | - | IPN24_05190 | -
5'-nucleotidase | GMP + H2O → guanosine + phosphate | cytosol | - | IPN24_07075 | -

Genes: IPN24_12770, IPN24_07075, IPN24_05190